Cardiolipin Biosynthesis CL(10:0/i-14:0/a-21:0/i-24:0) (SMP0181237, PW182929)

Organism: Homo sapiens
Category: Metabolic

Summary
Cardiolipin (CL) is an important component of the inner mitochondrial membrane where it constitutes about 20% of the total lipid composition. It is essential for the optimal function of numerous enzymes that are involved in mitochondrial energy metabolism (Wikipedia). Cardiolipin biosynthesis occurs mainly in the mitochondria, but there also exists an alternative synthesis route for CDP-diacylglycerol that takes place in the endoplasmic reticulum. This second route may supplement this pathway. All membrane-localized enzymes are coloured dark green in the image. First, dihydroxyacetone phosphate (or glycerone phosphate) from glycolysis is used by the cytosolic enzyme glycerol-3-phosphate dehydrogenase [NAD(+)] to synthesize sn-glycerol 3-phosphate. Second, the mitochondrial outer membrane enzyme glycerol-3-phosphate acyltransferase esterifies an acyl-group to the sn-1 position of sn-glycerol 3-phosphate to form 1-acyl-sn-glycerol 3-phosphate (lysophosphatidic acid or LPA). Third, the enzyme 1-acyl-sn-glycerol-3-phosphate acyltransferase converts LPA into phosphatidic acid (PA or 1,2-diacyl-sn-glycerol 3-phosphate) by esterifying an acyl-group to the sn-2 position of the glycerol backbone. PA is then transferred to the inner mitochondrial membrane to continue cardiolipin synthesis. Fourth, magnesium-dependent phosphatidate cytidylyltransferase catalyzes the conversion of PA into CDP-diacylglycerol. Fifth, CDP-diacylglycerol--glycerol-3-phosphate 3-phosphatidyltransferase synthesizes phosphatidylglycerophosphate (PGP). Sixth, phosphatidylglycerophosphatase and protein-tyrosine phosphatase dephosphorylates PGP to form phosphatidylglycerol (PG). Last, cardiolipin synthase catalyzes the synthesis of cardiolipin by transferring a phosphatidyl group from a second CDP-diacylglycerol to PG. It requires a divalent metal cation cofactor.

Reactions among these elements
1. Dihydroxyacetone phosphate + NADH => Glycerol 3-phosphate + NAD; enzyme: Glycerol-3-phosphate dehydrogenase [NAD(+)], cytoplasmic (GPD1)
2. Decanoyl-CoA + Glycerol 3-phosphate => Coenzyme A + LysoPA(10:0/0:0); enzyme: Glycerol-3-phosphate acyltransferase (GPAM), glycerol-3-phosphate acyltransferase
3. LysoPA(10:0/0:0) + Isotetradecanoyl-CoA => Coenzyme A + PA(10:0/i-14:0); enzyme: 1-Acyl-sn-glycerol-3-phosphate acyltransferase epsilon

Proteins
Glycerol-3-phosphate dehydrogenase [NAD(+)], cytoplasmic (GPD1, P21695); 1-Acyl-sn-glycerol-3-phosphate acyltransferase epsilon (AGPAT5, Q9NUQ2); Phosphatidate cytidylyltransferase 2 (CDS2, O95674); CDP-diacylglycerol--glycerol-3-phosphate 3-phosphatidyltransferase, mitochondrial (PGS1, Q32NB8); Phosphatidylglycerophosphatase and protein-tyrosine phosphatase 1 (PTPMT1, Q8WUK0); Cardiolipin synthase (CRLS1, Q9UJA2); Glycerol-3-phosphate acyltransferase

Genes in the diagram
GPAM

Metabolites
CDP-DG(a-21:0/i-24:0); Coenzyme A; Cytidine monophosphate; Cytidine triphosphate; Decanoyl-CoA; Dihydroxyacetone phosphate; Glycerol 3-phosphate; Hydrogen Ion; Isotetradecanoyl-CoA; LysoPA(10:0/0:0); NAD; NADH; PA(10:0/i-14:0); PG(16:0/16:0); Phosphate; Pyrophosphate; Water

References
PMID 16678169, PMID 21173190, PMID 22409430, PMID 16460752, PMID 24549054, PMID 7772607, PMID 14702039, PMID 17974005